Transport [m, mm] in Saccharomyces cerevisiae S288C
Subsystem of tarmod (hongzhonglu/AlphaGEM), a genome-scale metabolic model of Saccharomyces cerevisiae S288C. It holds 6 reactions and 7 genes.

reaction | equation | compartment | EC | gene rule | PMID
r_3957: H+ transport, mitochondrion-mitochondrial membrane | H+ [mitochondrion] <=> H+ [mitochondrial membrane] | several | - | - | -
r_3958: glycerol 3-phosphate transport, mitochondrion-mitochondrial membrane | glycerol 3-phosphate [mitochondrion] <=> glycerol 3-phosphate [mitochondrial membrane] | several | - | - | -
r_3959: CMP transport, mitochondrion-mitochondrial membrane | CMP [mitochondrion] <=> CMP [mitochondrial membrane] | several | - | Q5A1Z2 or Q59TD1 | -
r_3960: CTP transport, mitochondrion-mitochondrial membrane | CTP [mitochondrion] <=> CTP [mitochondrial membrane] | several | - | Q5A1Z2 or Q59TD1 | -
r_3961: phosphate transport, mitochondrion-mitochondrial membrane | phosphate [mitochondrion] <=> phosphate [mitochondrial membrane] | several | - | Q5A1Z2 or A0A1D8PED5 or Q5A7A9 or Q5ANI2 or Q59YD1 or Q5A1Z2 or Q5AP79 | -
r_3962: diphosphate transport, mitochondrion-mitochondrial membrane | diphosphate [mitochondrion] <=> diphosphate [mitochondrial membrane] | several | - | - | -

Genes: Q5A1Z2, Q59TD1, A0A1D8PED5, Q5A7A9, Q5ANI2, Q59YD1, Q5AP79